# Biosynthesis of nucleotide sugars - Xenorhabdus bovienii CS03
KEGG pathway xbv01250
Organism: Xenorhabdus bovienii CS03 (Prokaryotes > Bacteria > Enterobacteria > Xenorhabdus)
Genes are placed on KEGG's reference pathway by orthology. The organism may not use every step.
Class: Pathway map

## UDP-MurNAc biosynthesis, Fru-6P => UDP-MurNAc (module M00995, complete in this genome)
Step 1: D-Fructose 6-phosphate => D-Glucosamine 6-phosphate. L-Glutamine + D-Fructose 6-phosphate <=> L-Glutamate + D-Glucosamine 6-phosphate (R00768, EC 2.6.1.16). Catalysed by glutamine---fructose-6-phosphate transaminase (isomerizing): glmS (XBW1_0021).
Step 2: D-Glucosamine 6-phosphate => alpha-D-Glucosamine 1-phosphate. alpha-D-Glucosamine 1-phosphate <=> D-Glucosamine 6-phosphate (R02060, EC 5.4.2.10). Catalysed by phosphoglucosamine mutase: glmM (XBW1_4418).
Step 3: alpha-D-Glucosamine 1-phosphate => N-Acetyl-alpha-D-glucosamine 1-phosphate. Acetyl-CoA + alpha-D-Glucosamine 1-phosphate <=> CoA + N-Acetyl-alpha-D-glucosamine 1-phosphate (R05332, EC 2.3.1.157). Catalysed by bifunctional UDP-N-acetylglucosamine pyrophosphorylase / glucosamine-1-phosphate N-acetyltransferase: glmU (XBW1_0022).
Step 4: N-Acetyl-alpha-D-glucosamine 1-phosphate => UDP-N-acetyl-alpha-D-glucosamine. UTP + N-Acetyl-alpha-D-glucosamine 1-phosphate <=> Diphosphate + UDP-N-acetyl-alpha-D-glucosamine (R00416, EC 2.7.7.23). Catalysed by bifunctional UDP-N-acetylglucosamine pyrophosphorylase / glucosamine-1-phosphate N-acetyltransferase: glmU.
Step 5: UDP-N-acetyl-alpha-D-glucosamine => UDP-N-acetyl-3-(1-carboxyvinyl)-D-glucosamine. Phosphoenolpyruvate + UDP-N-acetyl-alpha-D-glucosamine <=> UDP-N-acetyl-3-(1-carboxyvinyl)-D-glucosamine + Orthophosphate (R00660, EC 2.5.1.7). Catalysed by UDP-N-acetylglucosamine 1-carboxyvinyltransferase: murA (XBW1_0574), XBW1_3297.
Step 6: UDP-N-acetyl-3-(1-carboxyvinyl)-D-glucosamine => UDP-N-acetylmuramate. UDP-N-acetylmuramate + NAD+ <=> UDP-N-acetyl-3-(1-carboxyvinyl)-D-glucosamine + NADH + H+ (R03191, EC 1.3.1.98). Catalysed by UDP-N-acetylmuramate dehydrogenase: murB (XBW1_4606). Alternatively: UDP-N-acetylmuramate + NADP+ <=> UDP-N-acetyl-3-(1-carboxyvinyl)-D-glucosamine + NADPH + H+ (R03192, EC 1.3.1.98). Catalysed by UDP-N-acetylmuramate dehydrogenase: murB.

## ADP-LDmanHep biosynthesis, sedoheptulose-7P => ADP-LDmanHep (module M00064, complete in this genome)
Step 1: Sedoheptulose 7-phosphate <=> D-glycero-beta-D-manno-Heptose 7-phosphate (R05645, EC 5.3.1.28). Catalysed by D-sedoheptulose 7-phosphate isomerase: gmhA (XBW1_3679).
Step 2: D-glycero-beta-D-manno-Heptose 7-phosphate => D-glycero-beta-D-manno-Heptose 1,7-bisphosphate. ATP + D-glycero-beta-D-manno-Heptose 7-phosphate <=> ADP + D-glycero-beta-D-manno-Heptose 1,7-bisphosphate (R05646, EC 2.7.1.167). Catalysed by D-beta-D-heptose 7-phosphate kinase / D-beta-D-heptose 1-phosphate adenosyltransferase: hldE (XBW1_0669).
Step 3: D-glycero-beta-D-manno-Heptose 1,7-bisphosphate => D-glycero-beta-D-manno-Heptose 1-phosphate. D-glycero-beta-D-manno-Heptose 1,7-bisphosphate + H2O <=> D-glycero-beta-D-manno-Heptose 1-phosphate + Orthophosphate (R05647, EC 3.1.3.82). Catalysed by D-glycero-D-manno-heptose 1,7-bisphosphate phosphatase: gmhB (XBW1_4140).
Step 4: D-glycero-beta-D-manno-Heptose 1-phosphate => ADP-D-glycero-beta-D-manno-heptose. ATP + D-glycero-beta-D-manno-Heptose 1-phosphate <=> Diphosphate + ADP-D-glycero-beta-D-manno-heptose (R05644, EC 2.7.7.70). Catalysed by D-beta-D-heptose 7-phosphate kinase / D-beta-D-heptose 1-phosphate adenosyltransferase: hldE.
Step 5: ADP-D-glycero-beta-D-manno-heptose <=> ADP-L-glycero-beta-D-manno-heptose (R05176, EC 5.1.3.20). Catalysed by ADP-L-glycero-D-manno-heptose 6-epimerase: hldD (XBW1_4685).

## CMP-KDO biosynthesis, ribulose-5P => CMP-KDO (module M00063, complete in this genome)
Step 1: D-Ribulose 5-phosphate => D-Arabinose 5-phosphate. D-Arabinose 5-phosphate <=> D-Ribulose 5-phosphate (R01530, EC 5.3.1.13). Catalysed by arabinose-5-phosphate isomerase: kdsD (XBW1_0566).
Step 2: D-Arabinose 5-phosphate => 3-Deoxy-D-manno-octulosonate 8-phosphate. 3-Deoxy-D-manno-octulosonate 8-phosphate + Orthophosphate <=> Phosphoenolpyruvate + D-Arabinose 5-phosphate + H2O (R03254, EC 2.5.1.55). Catalysed by 2-dehydro-3-deoxyphosphooctonate aldolase (KDO 8-P synthase): kdsA (XBW1_1914).
Step 3: 3-Deoxy-D-manno-octulosonate 8-phosphate => 3-Deoxy-D-manno-octulosonate. 3-Deoxy-D-manno-octulosonate 8-phosphate + H2O <=> 3-Deoxy-D-manno-octulosonate + Orthophosphate (R03350, EC 3.1.3.45). Catalysed by 3-deoxy-D-manno-octulosonate 8-phosphate phosphatase (KDO 8-P phosphatase): kdsC (XBW1_0565).
Step 4: 3-Deoxy-D-manno-octulosonate => CMP-3-deoxy-D-manno-octulosonate. CTP + 3-Deoxy-D-manno-octulosonate <=> Diphosphate + CMP-3-deoxy-D-manno-octulosonate (R03351, EC 2.7.7.38). Catalysed by 3-deoxy-manno-octulosonate cytidylyltransferase (CMP-KDO synthetase): kdsB (XBW1_3317).

## Und-P-alpha-L-Ara4N biosynthesis, UDP-Glc => UDP-L-Ara4FN => Und-P-alpha-L-Ara4N (module M00761, complete in this genome)
Step 1: UDP-glucose => UDP-glucuronate. UDP-glucose + H2O + 2 NAD+ <=> UDP-glucuronate + 2 NADH + 2 H+ (R00286, EC 1.1.1.22). Catalysed by UDPglucose 6-dehydrogenase: udg (XBW1_2227).
Step 2: UDP-glucuronate => UDP-L-Ara4O. UDP-glucuronate + NAD+ <=> UDP-L-Ara4O + CO2 + NADH + H+ (R07658, EC 1.1.1.305). Catalysed by UDP-4-amino-4-deoxy-L-arabinose formyltransferase / UDP-glucuronic acid dehydrogenase (UDP-4-keto-hexauronic acid decarboxylating): pbgP (XBW1_3010).
Step 3: UDP-L-Ara4O => UDP-L-Ara4N. UDP-L-Ara4O + L-Glutamate <=> UDP-L-Ara4N + 2-Oxoglutarate (R07659, EC 2.6.1.87). Catalysed by UDP-4-amino-4-deoxy-L-arabinose-oxoglutarate aminotransferase: pgbP (XBW1_3012).
Step 4: UDP-L-Ara4N => UDP-L-Ara4FN. 10-Formyltetrahydrofolate + UDP-L-Ara4N <=> Tetrahydrofolate + UDP-L-Ara4FN (R07660, EC 2.1.2.13). Catalysed by UDP-4-amino-4-deoxy-L-arabinose formyltransferase / UDP-glucuronic acid dehydrogenase (UDP-4-keto-hexauronic acid decarboxylating): pbgP.
Step 5: UDP-L-Ara4FN => Undecaprenyl phosphate alpha-L-Ara4FN. UDP-L-Ara4FN + di-trans,poly-cis-Undecaprenyl phosphate <=> Undecaprenyl phosphate alpha-L-Ara4FN + UDP (R07661, EC 2.4.2.53). Catalysed by undecaprenyl-phosphate 4-deoxy-4-formamido-L-arabinose transferase: pbgP (XBW1_3011).
Step 6: Undecaprenyl phosphate alpha-L-Ara4FN => Undecaprenyl phosphate alpha-L-Ara4N. Undecaprenyl phosphate alpha-L-Ara4FN + H2O <=> Undecaprenyl phosphate alpha-L-Ara4N + Formate (R07662, EC 3.5.1.-). Catalysed by undecaprenyl phosphate-alpha-L-ara4FN deformylase: pbgP (XBW1_3009).

## dTDP-D-Fuc4NAc biosynthesis, Glc-1P => dTDP-D-Fuc4NAc (module M01025, complete in this genome)
Step 1: D-Glucose 1-phosphate => dTDP-glucose. dTTP + D-Glucose 1-phosphate <=> Diphosphate + dTDP-glucose (R02328, EC 2.7.7.24). Catalysed by glucose-1-phosphate thymidylyltransferase: rmlA (XBW1_4528).
Step 2: dTDP-glucose => dTDP-4-oxo-6-deoxy-D-glucose. dTDP-glucose <=> dTDP-4-oxo-6-deoxy-D-glucose + H2O (R06513, EC 4.2.1.46). Catalysed by dTDP-glucose 4,6-dehydratase: rffG (XBW1_4529).
Step 3: dTDP-4-oxo-6-deoxy-D-glucose => dTDP-4-amino-4,6-dideoxy-D-galactose. dTDP-4-amino-4,6-dideoxy-D-galactose + 2-Oxoglutarate <=> dTDP-4-oxo-6-deoxy-D-glucose + L-Glutamate (R04438, EC 2.6.1.59). Catalysed by dTDP-4-amino-4,6-dideoxygalactose transaminase: rffA (XBW1_4526).
Step 4: dTDP-4-amino-4,6-dideoxy-D-galactose => dTDP-4-acetamido-4,6-dideoxy-alpha-D-galactose. Acetyl-CoA + dTDP-4-amino-4,6-dideoxy-D-galactose <=> CoA + dTDP-4-acetamido-4,6-dideoxy-alpha-D-galactose (R10142, EC 2.3.1.210). Catalysed by dTDP-4-amino-4,6-dideoxy-D-galactose acyltransferase: rffC (XBW1_4527).

## UDP-ManNAcA biosynthesis, UDP-GlcNAc => UDP-ManNAcA (module M01014, complete in this genome)
Step 1: UDP-N-acetyl-alpha-D-glucosamine <=> UDP-N-acetyl-D-mannosamine (R00420, EC 5.1.3.14). Catalysed by UDP-N-acetylglucosamine 2-epimerase (non-hydrolysing): wecB (XBW1_4531), qnlB (XBW1_4673).
Step 2: UDP-N-acetyl-D-mannosamine => UDP-N-acetyl-D-mannosaminouronate. UDP-N-acetyl-D-mannosamine + 2 NAD+ + H2O <=> UDP-N-acetyl-D-mannosaminouronate + 2 NADH + 2 H+ (R03317, EC 1.1.1.336). Catalysed by UDP-N-acetyl-D-mannosaminuronic acid dehydrogenase: wecC (XBW1_4530).

## UDP-Glc biosynthesis, Glc => UDP-Glc (module M00549, partly present)
Step 1: alpha-D-Glucose => alpha-D-Glucose 6-phosphate. Reaction R01786 or R02189. No gene is listed for this step.
Step 2: alpha-D-Glucose 6-phosphate => D-Glucose 1-phosphate. D-Glucose 1-phosphate <=> alpha-D-Glucose 6-phosphate (R00959, EC 5.4.2.2). Catalysed by phosphoglucomutase: pgm (XBW1_3512).
Step 3: D-Glucose 1-phosphate => UDP-glucose. UTP + D-Glucose 1-phosphate <=> Diphosphate + UDP-glucose (R00289, EC 2.7.7.9). Catalysed by UTP--glucose-1-phosphate uridylyltransferase: galU (XBW1_2228).

## UDP-L-FucNAc biosynthesis, UDP-GlcNAc => UDP-L-FucNAc (module M00923, partly present)
Step 1: UDP-N-acetyl-alpha-D-glucosamine => UDP-2-acetamido-2,6-dideoxy-beta-L-arabino-hexos-4-ulose. UDP-N-acetyl-alpha-D-glucosamine <=> UDP-2-acetamido-2,6-dideoxy-beta-L-arabino-hexos-4-ulose + H2O (R09697, EC 4.2.1.115). Catalysed by UDP-N-acetylglucosamine 4,6-dehydratase: capD (XBW1_4671).
Step 2: UDP-2-acetamido-2,6-dideoxy-beta-L-arabino-hexos-4-ulose => UDP-2-acetamido-2,6-dideoxy-beta-L-lyxo-4-hexulose. Reaction R12553. No gene is listed for this step.
Step 3: UDP-2-acetamido-2,6-dideoxy-beta-L-lyxo-4-hexulose => UDP-2-acetamido-2,6-dideoxy-beta-L-talose. Reaction R12552. No gene is listed for this step.
Step 4: UDP-2-acetamido-2,6-dideoxy-beta-L-talose <=> UDP-N-acetyl-beta-L-fucosamine (R10676, EC 5.1.3.28). Catalysed by UDP-N-acetyl-L-fucosamine synthase: qnlB.

## GDP-DDmanHep biosynthesis, sedoheptulose-7P => GDP-DDmanHep (module M01028, partly present)
Step 1: Sedoheptulose 7-phosphate <=> D-glycero-alpha-D-manno-Heptose 7-phosphate (R09769, EC 5.3.1.28). Catalysed by D-sedoheptulose 7-phosphate isomerase: gmhA.
Step 2: D-glycero-alpha-D-manno-Heptose 7-phosphate => D-glycero-alpha-D-manno-Heptose 1,7-bisphosphate. Reaction R09770. No gene is listed for this step.
Step 3: D-glycero-alpha-D-manno-Heptose 1,7-bisphosphate => D-glycero-alpha-D-manno-Heptose 1-phosphate. D-glycero-alpha-D-manno-Heptose 1,7-bisphosphate + H2O <=> D-glycero-alpha-D-manno-Heptose 1-phosphate + Orthophosphate (R09771, EC 3.1.3.83). Catalysed by D-glycero-D-manno-heptose 1,7-bisphosphate phosphatase: gmhB.
Step 4: D-glycero-alpha-D-manno-Heptose 1-phosphate => GDP-D-glycero-alpha-D-manno-heptose. Reaction R09772. No gene is listed for this step.

## Further reactions
D-Fructose 6-phosphate <=> D-Mannose 6-phosphate. D-Mannose 6-phosphate <=> D-Fructose 6-phosphate (R00772, EC 5.3.1.8). Catalysed by mannose-6-phosphate isomerase: manA (XBW1_2064).
dTDP-4-dehydro-beta-L-rhamnose => dTDP-L-rhamnose. dTDP-L-rhamnose + NADP+ <=> dTDP-4-dehydro-beta-L-rhamnose + NADPH + H+ (R02777, EC 1.1.1.133). Catalysed by dTDP-4-dehydrorhamnose reductase: qnlA (XBW1_4672).
1,6-Anhydro-N-acetyl-beta-muramate => N-Acetylmuramic acid 6-phosphate. ATP + 1,6-Anhydro-N-acetyl-beta-muramate + H2O <=> ADP + N-Acetylmuramic acid 6-phosphate (R12755, EC 2.7.1.170). Catalysed by anhydro-N-acetylmuramic acid kinase: anmK (XBW1_2970).
UDP-glucuronate <=> UDP-D-galacturonate (R01385, EC 5.1.3.6). Catalysed by UDP-glucuronate 4-epimerase: XBW1_2226.
UDP-glucose <=> UDP-alpha-D-galactose (R00291, EC 5.1.3.2). Catalysed by UDP-glucose 4-epimerase: galE (XBW1_3936).
alpha-D-Glucose 6-phosphate <=> D-Fructose 6-phosphate (R13199, EC 5.3.1.9). Catalysed by glucose-6-phosphate isomerase: pgi (XBW1_4126).
D-Fructose => D-Fructose 6-phosphate. ATP + D-Fructose <=> ADP + D-Fructose 6-phosphate (R00760, EC 2.7.1.4). Catalysed by fructokinase: mak (XBW1_1001).

## Modules complete in this genome
CMP-KDO biosynthesis, ribulose-5P => CMP-KDO (M00063)
ADP-LDmanHep biosynthesis, sedoheptulose-7P => ADP-LDmanHep (M00064)
Und-P-alpha-L-Ara4N biosynthesis, UDP-Glc => UDP-L-Ara4FN => Und-P-alpha-L-Ara4N (M00761)
UDP-GlcNAc biosynthesis, prokaryotes, Fru-6P => UDP-GlcNAc (M00909)
UDP-MurNAc biosynthesis, Fru-6P => UDP-MurNAc (M00995)
UDP-GlcA/GalA biosynthesis, UDP-Glc => UDP-GlcA => UDP-GalA (M00999)
UDP-ManNAcA biosynthesis, UDP-GlcNAc => UDP-ManNAcA (M01014)
dTDP-D-Fuc4NAc biosynthesis, Glc-1P => dTDP-D-Fuc4NAc (M01025)
